Carbon fixation in photosynthetic organisms - Brachybacterium sp. NBEC-018
KEGG pathway brha00710
Organism: Brachybacterium sp. NBEC-018 (Prokaryotes > Bacteria > Actinomycetota > Brachybacterium)
Projected from a reference pathway through KEGG orthologs, so not all of it need apply to this organism.
Only part of this genome's gene assignments is listed here.
Class: Metabolism > Energy metabolism

## Reductive pentose phosphate cycle (Calvin cycle) (module M00165, partly present)
(1) CO2 + D-Ribulose 1,5-bisphosphate => 3-Phospho-D-glycerate. Reaction R00024.
(2) 3-Phospho-D-glycerate => 3-Phospho-D-glyceroyl phosphate. Reaction R01512.
(3) 3-Phospho-D-glyceroyl phosphate => D-Glyceraldehyde 3-phosphate. D-Glyceraldehyde 3-phosphate + Orthophosphate + NAD+ <=> 3-Phospho-D-glyceroyl phosphate + NADH + H+ (R01061, EC 1.2.1.12). Catalysed by glyceraldehyde 3-phosphate dehydrogenase (phosphorylating): gap (NLU66_12395).
(4) D-Glyceraldehyde 3-phosphate <=> Glycerone phosphate (R01015, EC 5.3.1.1). Catalysed by triosephosphate isomerase (TIM): tpiA (NLU66_12385).
(5) D-Glyceraldehyde 3-phosphate + Glycerone phosphate => D-Fructose 1,6-bisphosphate. D-Fructose 1,6-bisphosphate <=> Glycerone phosphate + D-Glyceraldehyde 3-phosphate (R01068, EC 4.1.2.13). Catalysed by fructose-bisphosphate aldolase, class II: fbaA (NLU66_06585).
(6) D-Fructose 1,6-bisphosphate => D-Fructose 6-phosphate. Reaction R00762.
(7) D-Fructose 6-phosphate + D-Glyceraldehyde 3-phosphate <=> D-Erythrose 4-phosphate + D-Xylulose 5-phosphate (R01067, EC 2.2.1.1). Catalysed by transketolase: tkt (NLU66_12360).
(8) D-Erythrose 4-phosphate + Glycerone phosphate => Sedoheptulose 1,7-bisphosphate. Sedoheptulose 1,7-bisphosphate <=> Glycerone phosphate + D-Erythrose 4-phosphate (R01829, EC 4.1.2.13). Catalysed by fructose-bisphosphate aldolase, class II: fbaA.
(9) From the product of step 7: D-Erythrose 4-phosphate + D-Fructose 6-phosphate => Sedoheptulose 7-phosphate + D-Glyceraldehyde 3-phosphate. Sedoheptulose 7-phosphate + D-Glyceraldehyde 3-phosphate <=> D-Erythrose 4-phosphate + D-Fructose 6-phosphate (R08575, EC 2.2.1.2). Catalysed by transaldolase: tal (NLU66_12365).
(10) From the product of step 8: Sedoheptulose 1,7-bisphosphate => Sedoheptulose 7-phosphate. Reaction R01845.
(11) Sedoheptulose 7-phosphate + D-Glyceraldehyde 3-phosphate <=> D-Ribose 5-phosphate + D-Xylulose 5-phosphate (R01641, EC 2.2.1.1). Catalysed by transketolase: tkt.
(12) D-Ribose 5-phosphate <=> D-Ribulose 5-phosphate (R01056, EC 5.3.1.6). Catalysed by ribose 5-phosphate isomerase B: NLU66_01535.
(13) From the product of step 11: D-Xylulose 5-phosphate => D-Ribulose 5-phosphate. D-Ribulose 5-phosphate <=> D-Xylulose 5-phosphate (R01529, EC 5.1.3.1). Catalysed by ribulose-phosphate 3-epimerase: rpe (NLU66_11845).
(14) D-Ribulose 5-phosphate => D-Ribulose 1,5-bisphosphate. Reaction R01523.

## Further reactions
  Phosphoenolpyruvate => Oxaloacetate. Orthophosphate + Oxaloacetate <=> H2O + Phosphoenolpyruvate + CO2 (R00345, EC 4.1.1.31). Catalysed by phosphoenolpyruvate carboxylase: ppc (NLU66_16950).
